AGORA2 Staphylococcus epidermidis VCU120: Glycolysis/gluconeogenesis
Organism: Staphylococcus epidermidis VCU120
31 reactions and 56 genes.

1. alcohol dehydrogenase (ethanol), EC 1.1.1.1, 1.1.1.71
   Ethanol + NAD+ ⇌ Acetaldehyde + H+ + NADH  (cytosol)
   Genes: (SEVCU120_RS00560 or WP_000857159.1 or SEVCU120_RS04110 or SEVCU120_RS00750 or WP_001829310.1 or WP_002484496.1) or (SEVCU120_RS00560 or WP_000857159.1 or SEVCU120_RS04110 or WP_001829310.1 or WP_002484496.1 or SEVCU120_RS00750)

2. Aldehyde Dehydrogenase (Acetaldehyde, NAD), EC 1.2.1.3, 1.2.1.5
   Acetaldehyde + H2O + NAD+ → Acetate + 2 H+ + NADH  (cytosol)
   Genes: WP_002487894.1 or EQW00_RS04095 or SEVCU120_RS02725 or WP_002487892.1

3. Acetyl Coenzyme A Synthetase, EC 6.2.1.1
   Acetate + ATP + CoA → Acetyl-CoA + AMP + Diphosphate  (cytosol)

4. pyruvate dehydrogenase (dihydrolipoamide) reversible, EC 2.3.1.12
   S-Acetyldihydrolipoamide + CoA ⇌ Acetyl-CoA + dihydrolipoamide  (cytosol)
   Genes: SEVCU120_RS08480 or SEVCU120_RS06245

5. pyruvate dehydrogenase (dihydrolipoamide dehydrogenase), EC 1.8.1.4
   dihydrolipoamide + NAD+ → H+ + lipoamide + NADH  (cytosol)
   Genes: SEVCU120_RS10245 or merA or SEVCU120_RS08485 or SEVCU120_RS06260 or SEVCU120_RS04160

6. Thiamin diphosphate carboxylase
   Acetaldehyde + Thiamine diphosphate ⇌ Hydroxy ethyl Thiamin diphosphate  (cytosol)
   Genes: (EQW00_RS01655 or SEVCU120_RS11580) or (EQW00_RS01655 or SEVCU120_RS11580)

7. aldehyde dehydrogenase D glyceraldehyde NAD
   D-Glyceraldehyde + H2O + NAD+ → D-glycerate + 2 H+ + NADH  (cytosol)
   Genes: WP_002487894.1 or SEVCU120_RS02725 or EQW00_RS04095 or WP_002487892.1

8. Enolase, EC 4.2.1.11
   D-Glycerate 2-phosphate ⇌ H2O + Phosphoenolpyruvate  (cytosol)
   Genes: 904337.3.1939_3.peg

9. Pyruvate Kinase, EC 2.7.1.40
   ADP + H+ + Phosphoenolpyruvate → ATP + Pyruvate  (cytosol)
   Genes: 904337.3.2117_36.peg

10. L-Lactate Dehydrogenase, EC 1.1.1.27
   L-lactate + NAD+ ⇌ H+ + NADH + Pyruvate  (cytosol)
   Genes: (WP_002458662.1 or SEVCU120_RS11300 or EQW00_RS01975 or SEVCU120_RS11820) or (SEVCU120_RS11820 or WP_002458662.1 or SEVCU120_RS11300 or EQW00_RS01975)

11. Pyruvate,phosphate dikinase., EC 2.7.9.1
   ATP + phosphate + Pyruvate → AMP + H+ + Phosphoenolpyruvate + Diphosphate  (cytosol)
   Genes: ppdK or SEVCU120_RS11360

12. fructose-1-phosphate kinase, EC 2.7.1.56
   ATP + D-Fructose 1-phosphate → ADP + D-Fructose 1,6-bisphosphate + H+  (cytosol)
   Genes: (SEVCU120_RS03675 or pfkB) and (SEVCU120_RS03150 or WP_001829786.1)

13. Fructose-Bisphosphate Aldolase, EC 4.1.2.13
   D-Fructose 1,6-bisphosphate ⇌ Dihydroxyacetone phosphate + Glyceraldehyde 3-phosphate  (cytosol)
   Genes: 904337.3.107_4.peg or 904337.3.1880_5.peg

14. Triose-Phosphate Isomerase, EC 5.3.1.1
   Dihydroxyacetone phosphate ⇌ Glyceraldehyde 3-phosphate  (cytosol)
   Genes: 904337.3.1941_45.peg

15. Glyceraldehyde-3-Phosphate Dehydrogenase, EC 1.2.1.12, 1.2.1.59
   Glyceraldehyde 3-phosphate + NAD+ + phosphate ⇌ 3-Phospho-D-glyceroyl phosphate + H+ + NADH  (cytosol)

16. Acylphosphatase, EC 3.6.1.7
   3-Phospho-D-glyceroyl phosphate + H2O → 3-Phospho-D-glycerate + H+ + phosphate  (cytosol)
   Genes: SEVCU120_RS10755

17. Phosphoglycerate Kinase, EC 2.7.2.3
   3-Phospho-D-glycerate + ATP ⇌ 3-Phospho-D-glyceroyl phosphate + ADP  (cytosol)
   Genes: 904337.3.1942_30.peg

18. Diphosphoglyceromutase, EC 5.4.2.4
   3-Phospho-D-glyceroyl phosphate ⇌ 2,3-bisphosphonato-D-glycerate(5-) + H+  (cytosol)
   Genes: SEVCU120_RS02060

19. D-Glyceraldehyde-3-phosphate:NADP+ oxidoreductase(phosphorylating), EC 1.2.1.13, 1.2.1.59
   Glyceraldehyde 3-phosphate + NADP+ + phosphate ⇌ 3-Phospho-D-glyceroyl phosphate + H+ + NADPH  (cytosol)
   Genes: 904337.3.1441_12.peg or 904337.3.2107_15.peg

20. Phosphoglycerate Mutase, EC 5.4.2.1, 5.4.2.11, 5.4.2.12
   D-Glycerate 2-phosphate ⇌ 3-Phospho-D-glycerate  (cytosol)
   Genes: 904337.3.1940_34.peg or 904337.3.2054_33.peg

21. Fructose-Bisphosphatase, EC 3.1.3.11
   D-Fructose 1,6-bisphosphate + H2O → D-Fructose 6-phosphate + phosphate  (cytosol)
   Genes: 904337.3.1988_9.peg

22. beta-D-Glucose 6-phosphate ketol-isomerase, EC 5.3.1.9
   beta-D-glucose 6-phosphate ⇌ D-Fructose 6-phosphate  (cytosol)
   Genes: SEVCU120_RS06055 or EQW00_RS09345

23. Phosphofructokinase, EC 2.7.1.11
   ATP + D-Fructose 6-phosphate → ADP + D-Fructose 1,6-bisphosphate + H+  (cytosol)
   Genes: 904337.3.2118_22.peg

24. Glucose-6-Phosphate Isomerase, EC 5.3.1.9
   D-Glucose 6-phosphate ⇌ D-Fructose 6-phosphate  (cytosol)
   Genes: 904337.3.1191_27.peg

25. aldose 1-epimerase (glucose), reversible, EC 5.1.3.3
   beta D-glucose ⇌ D-glucose  (cytosol)
   Genes: SEVCU120_RS06755

26. Hexokinase (D-Glucose:ATP), EC 2.7.1.1, 2.7.1.2
   ATP + D-glucose → ADP + D-Glucose 6-phosphate + H+  (cytosol)
   Genes: EQW00_RS06515 or SEVCU120_RS10095

27. alpha-D-Glucose 6-phosphate ketol-isomerase, EC 5.3.1.9
   D-Glucose 6-phosphate ⇌ beta-D-glucose 6-phosphate  (cytosol)
   Genes: SEVCU120_RS06055 or EQW00_RS09345

28. Phosphoglucomutase, EC 5.4.2.2, 5.4.2.5, 5.4.2.8
   D-Glucose 1-phosphate ⇌ D-Glucose 6-phosphate  (cytosol)
   Genes: WP_002456673.1

29. ATPD-glucose 6-phosphotransferase, EC 2.7.1.1
   ATP + beta D-glucose → ADP + beta-D-glucose 6-phosphate + H+  (cytosol)
   Genes: EQW00_RS06515 or SEVCU120_RS10095

30. 3-Phospho-D-erythronate hydro-lyase
   3-Phospho-D-erythronate ⇌ H2O + Phosphoenol-4-deoxy-3-tetrulosonate  (cytosol)
   Genes: SEVCU120_RS01115 or WP_002486229.1

31. Phosphofructokinase, EC 2.7.1.11
   ATP + D-Tagatose 6-phosphate → ADP + H+ + D-Tagatose 1,6-biphosphate  (cytosol)
   Genes: ((pfkB or SEVCU120_RS03675) and (WP_001829786.1 or SEVCU120_RS03150)) or SEVCU120_RS01525 or (SEVCU120_RS04335 or EQW00_RS11005 or SEVCU120_RS04330)

Genes: SEVCU120_RS10755, SEVCU120_RS00560, WP_000857159.1, SEVCU120_RS04110, SEVCU120_RS00750, WP_001829310.1, WP_002484496.1, WP_002487894.1, EQW00_RS04095, SEVCU120_RS02725, WP_002487892.1, SEVCU120_RS02060, 904337.3.1939_3.peg, 904337.3.107_4.peg, 904337.3.1880_5.peg, 904337.3.1988_9.peg, SEVCU120_RS03675, pfkB, SEVCU120_RS03150, WP_001829786.1, SEVCU120_RS06055, EQW00_RS09345, SEVCU120_RS06755, 904337.3.1441_12.peg, 904337.3.2107_15.peg, EQW00_RS06515, SEVCU120_RS10095, WP_002458662.1, SEVCU120_RS11300, EQW00_RS01975, SEVCU120_RS11820, SEVCU120_RS08480, SEVCU120_RS06245, SEVCU120_RS10245, merA, SEVCU120_RS08485, SEVCU120_RS06260, SEVCU120_RS04160, SEVCU120_RS01115, WP_002486229.1, 904337.3.2118_22.peg, SEVCU120_RS01525, SEVCU120_RS04335, EQW00_RS11005, SEVCU120_RS04330, 904337.3.1191_27.peg, 904337.3.1942_30.peg, 904337.3.1940_34.peg, 904337.3.2054_33.peg, WP_002456673.1, ppdK, SEVCU120_RS11360, 904337.3.2117_36.peg, EQW00_RS01655, SEVCU120_RS11580, 904337.3.1941_45.peg